One subsystem of Path2Models BMID000000140408, a genome-scale metabolic model of Salmonella enterica subsp. enterica serovar Paratyphi B: 3 reactions and 5 genes.
The model assigns no subsystems; reactions are grouped by the KEGG pathway of their KEGG reaction, so a group may be only a fragment of its pathway. Arrows are two-way because the pipeline did not curate directions.

1. L-lysine carboxy-lyase (cadaverine-forming), EC 4.1.1.18
   L-lysine + protium(1+) <-> pentane-1,5-bis(aminium) + dioxidocarbon  (intracellular)
   Genes: spq:SPAB_00299 or spq:SPAB_00369
   Evidence: PMID 9847135

2. L-Phenylalanine:2-oxoglutarate aminotransferase, EC 2.6.1.1
   PHENYLALANINE + 2-oxopentanedioic acid <-> 2-oxo-3-phenylpropanoate + L-glutamate  (intracellular)
   Genes: spq:SPAB_05233 or spq:SPAB_00960 or spq:SPAB_02515
   Evidence: PMID 9847135

3. L-phenylalanine:pyruvate aminotransferase, EC 2.6.1.58
   PHENYLALANINE + pyruvate <-> 2-oxo-3-phenylpropanoate + L-alanine  (intracellular)
   Genes: spq:SPAB_00960 or spq:SPAB_02515 or spq:SPAB_05233
   Evidence: PMID 9847135

Subsystem: Tropane, piperidine and pyridine alkaloid biosynthesis